phaeogem Ectocarpus sp6 SP: glycogen degradation II
Organism: Ectocarpus
5 reactions and 18 genes.

1. hexokinase (GLUCOKIN-RXN)
   D-glucopyranose + ATP → D-glucopyranose 6-phosphate + ADP + H+  (cytosol)
   Genes: (Ecto_sp6_S_contig11_1385_1) or (Ecto_sp6_S_contig35_10386_1) or (Ecto_sp6_S_contig24_7495_1) or (Ecto_sp6_S_contig19_5569_1) or (Ecto_sp6_S_contig12_1965_1)

2. alpha-D-Glucose 1-phosphate 1,6-phosphomutase (PHOSPHOGLUCMUT-RXN)
   α-D-glucopyranose 1-phosphate ⇌ D-glucopyranose 6-phosphate  (cytosol)
   Genes: (Ecto_sp6_S_contig4_11474_1) or (Ecto_sp6_S_contig8_17175_1) or (Ecto_sp6_S_contig41_11895_1) or (Ecto_sp6_S_contig21_6546_1) or (Ecto_sp6_S_contig1_146_1) or (Ecto_sp6_S_contig133_3063_1) or (Ecto_sp6_S_contig162_4680_1) or (Ecto_sp6_S_contig115_1689_1) or (Ecto_sp6_S_contig162_4680_1 and Ecto_sp6_S_contig133_3063_1)

3. glycogen phosphorylase (GLYCOPHOSPHORYL-RXN)
   a glycogen + phosphate → an α-limit dextrin + α-D-glucopyranose 1-phosphate  (cytosol)
   Genes: (Ecto_sp6_S_contig10_415_1 and Ecto_sp6_S_contig10_414_1 and Ecto_sp6_S_contig72_16421_1) or (Ecto_sp6_S_contig39_11168_1)

4. RXN-19947
   an α-limit dextrin → a debranched α-limit dextrin  (cytosol)
   Genes: Ecto_sp6_S_contig6_14720_1

5. maltodextrin phosphorylase (RXN-9025)
   a debranched α-limit dextrin + phosphate → α-D-glucopyranose 1-phosphate  (cytosol)
   Genes: (Ecto_sp6_S_contig10_415_1 and Ecto_sp6_S_contig10_414_1 and Ecto_sp6_S_contig72_16421_1) or (Ecto_sp6_S_contig39_11168_1)